One subsystem of Path2Models BMID000000141404, a genome-scale metabolic model of Helicobacter pylori (strain B8): 6 reactions and 6 genes.
The model assigns no subsystems; reactions are grouped by the KEGG pathway of their KEGG reaction, so a group may be only a fragment of its pathway. Arrows are two-way because the pipeline did not curate directions.

- 2 H(+) + 3 H2O + 3 NADP(+) + hydrogen selenide ⇌ 5 H(+) + selenous acid + 3 NADPH in the intracellular. Hydrogen selenide:NADP+ oxidoreductase (EC 1.8.1.2, 1.8.1.9), encoded by HPB8_1034 or HPB8_333.
- diphosphate(3-) + AMP + Sem-tRNA(Met) ⇌ L-selenomethionine + ATP + tRNA(Met) in the intracellular. Selenomethionine:tRNAMet ligase (AMP-forming) (EC 6.1.1.10), encoded by HPB8_467.
- H(+) + phosphate + L-selenocysteinyl-tRNA(Sec) ⇌ selenophosphate + L-seryl-tRNA(Sec) in the intracellular. selenophosphate:L-seryl-tRNASec selenium transferase (EC 2.9.1.1), encoded by HPB8_15 or MetaCyc_GJAE_16_MONOMER.
- H2O + ATP + hydrogen selenide ⇌ H(+) + selenophosphate + AMP + phosphate in the intracellular. ATP:selenide, water phosphotransferase (EC 2.7.9.3), no gene assigned.
- 2 H(+) + NH4(+) + pyruvate + selenohomocysteine ⇌ 2 H(+) + L-selenocystathionine + H2O in the intracellular. Selenocystathionine L-homocysteine-lyase (deaminating) (EC 4.4.1.8), encoded by HPB8_1459.
- 2 H2O + 2 NADP(+) + methylselenol ⇌ 2 H(+) + Methylselenic acid + 2 NADPH in the intracellular. methaneselenol:NADP+ oxidoreductase (EC 1.8.1.9), encoded by HPB8_1034 or HPB8_333.

Genes: HPB8_1034, HPB8_333, HPB8_467, HPB8_15, MetaCyc_GJAE_16_MONOMER, HPB8_1459

Subsystem: Selenocompound metabolism